Pantothenate and CoA biosynthesis in an organism or community that the file does not name
Subsystem of FSW8-bin-1 (celawson87/reverseEcology), a genome-scale metabolic model of an organism or community that the file does not name. It holds 11 reactions and 9 genes.
The model file names no subsystems; reactions are grouped by the subsystem or pathway that their identifiers have in BiGG, VMH, KEGG or MetaCyc, so a group may be only a fragment of its pathway.

1. CoA:apo-[acyl-carrier-protein] pantetheinephosphotransferase (rxn06023_c), EC 2.7.8.-, 2.7.8.7
   CoA + apo-ACP <-> Adenosine 3-5-bisphosphate + H+ + ACP  (cytosol)
   Genes: FSW8-bin-1_CDS_2387

2. ATP:pantothenate 4'-phosphotransferase (rxn12510_c), EC 2.7.1.33
   ATP + PAN <-> ADP + H+ + 4-phosphopantothenate  (cytosol)
   Genes: FSW8-bin-1_CDS_2120

3. 4 Phosphopantothenate L cysteine ligase (rxn09177_c), EC 6.3.2.5
   CTP + L-Cysteine + 4-phosphopantothenate -> PPi + CMP + 2 H+ + (R)-4'-Phosphopantothenoyl-L-cysteine  (cytosol)
   Genes: FSW8-bin-1_CDS_2846

4. N-[(R)-4'-Phosphopantothenoyl]-L-cysteine carboxy-lyase (rxn02341_c), EC 4.1.1.36
   H+ + (R)-4'-Phosphopantothenoyl-L-cysteine -> CO2 + Phosphopantetheine  (cytosol)
   Genes: FSW8-bin-1_CDS_2846 and FSW8-bin-1_CDS_2846

5. ATP:pantetheine-4'-phosphate adenylyltransferase (rxn02175_c), EC 2.7.7.3
   ATP + Phosphopantetheine <-> PPi + Dephospho-CoA  (cytosol)
   Genes: FSW8-bin-1_CDS_1785

6. ATP:dephospho-CoA 3'-phosphotransferase (rxn00100_c), EC 2.7.1.24
   ATP + Dephospho-CoA -> ADP + CoA + H+  (cytosol)
   Genes: FSW8-bin-1_CDS_1578

7. 4 Phosphopantothenate L cysteine ligase (rxn12512_c), EC 6.3.2.5, 6.3.2.51
   ATP + L-Cysteine + 4-phosphopantothenate -> PPi + AMP + 2 H+ + (R)-4'-Phosphopantothenoyl-L-cysteine  (cytosol)
   Genes: FSW8-bin-1_CDS_2846

8. Pantoate NADP 2 oxidoreductase (rxn01790_c), EC 1.1.1.169
   NADP + Pantoate <-> NADPH + H+ + 2-Dehydropantoate  (cytosol)
   Genes: FSW8-bin-1_CDS_2610

9. 5 10 Methylenetetrahydrofolate 3 methyl 2 oxobutanoate hydroxymethyltransferase (rxn00912_c), EC 2.1.2.11
   H2O + 3-Methyl-2-oxobutanoate + 5-10-Methylenetetrahydrofolate <-> Tetrahydrofolate + 2-Dehydropantoate  (cytosol)
   Genes: FSW8-bin-1_CDS_2224 or FSW8-bin-1_CDS_2088

10. 2,3-Dihydroxy-3-methylbutanoate:NADP+ oxidoreductase (isomerizing) (rxn02186_c), EC 1.1.1.86
   NADPH + H+ + ALCTT <-> NADP + 2,3-Dihydroxy-isovalerate  (cytosol)
   Genes: FSW8-bin-1_CDS_2610 or FSW8-bin-1_CDS_2610

11. 2,3-Dihydroxy-3-methylbutanoate hydro-lyase (rxn00898_c), EC 4.2.1.9
   2,3-Dihydroxy-isovalerate -> H2O + 3-Methyl-2-oxobutanoate  (cytosol)
   Genes: FSW8-bin-1_CDS_2607

Genes: FSW8-bin-1_CDS_2846, FSW8-bin-1_CDS_2607, FSW8-bin-1_CDS_1578, FSW8-bin-1_CDS_1785, FSW8-bin-1_CDS_2387, FSW8-bin-1_CDS_2120, FSW8-bin-1_CDS_2610, FSW8-bin-1_CDS_2224, FSW8-bin-1_CDS_2088